One subsystem of AGORA2 Acinetobacter baumannii OIFC074, a genome-scale metabolic model of Acinetobacter baumannii OIFC074, version 2.01: 15 reactions and 7 genes.

- L-alanine + H+ + Pimeloyl-CoA ⇌ 8-Amino-7-oxononanoate + CO2 + CoA in the cytosol. 8-amino-7-oxononanoate synthase (EC 2.3.1.47), no gene assigned. MetaNetX MNXR733.
- 8-Amino-7-oxononanoate + S-Adenosyl-L-methionine ⇌ S-Adenosyl-4-methylthio-2-oxobutanoate + 7,8-Diaminononanoate in the cytosol. adenosylmethionine-8-amino-7-oxononanoate transaminase (EC 2.6.1.62), encoded by 903901.3.2048.peg. MetaNetX MNXR700.
- ATP + CO2 + 7,8-Diaminononanoate → ADP + Dethiobiotin + 3 H+ + phosphate in the cytosol. dethiobiotin synthase (EC 6.3.3.3), encoded by 903901.3.2051.peg. MetaNetX MNXR1455.
- S-Adenosyl-L-methionine + Dethiobiotin + Sulfur → Biotin + 5-Deoxyadenosine + H+ + L-methionine in the cytosol. Biotin synthase (EC 2.8.1.6), encoded by 903901.3.2653.peg. MetaNetX MNXR81823.
- Holocarboxylase (biotin covalent bound to Lys residue of apoC) + ATP + Bicarbonate → ADP + Carboxybiotin-carboxyl-carrier protein + H+ + phosphate in the cytosol. biotin-carboxyl-carrier-protein:carbon-dioxide ligase (ADP-forming), encoded by unknown genes and (ACIN5074_RS05810 or ACIN5074_RS05285) and (ACIN5074_RS05815 or ACIN5074_RS05285).
- S-Adenosyl-L-methionine + Malonyl-CoA → S-Adenosyl-L-homocysteine + Malonyl-CoA methyl ester in the cytosol. Malonyl-CoA methyltransferase BioC (EC 2.1.1.197), no gene assigned.
- H+ + Malonyl-[acyl-carrier protein] + Malonyl-CoA methyl ester → 3-ketoglutaryl-ACP methyl ester + CO2 + CoA in the cytosol. Malonyl-CoA condensation catalyzed by FabH, no gene assigned.
- 3-ketoglutaryl-ACP methyl ester + H+ + NADPH → 3-hydroxyglutaryl-ACP methyl ester + NADP+ in the cytosol. 3-ketoacyl-ACP-reductase (FabG), no gene assigned.
- 3-hydroxyglutaryl-ACP methyl ester → Enoylglutaryl-ACP methyl ester + H2O in the cytosol. 3-hydroxyacyl-ACP-dehydratase (FabZ), no gene assigned.
- Enoylglutaryl-ACP methyl ester + H+ + NADPH → Glutaryl-ACP methyl ester + NADP+ in the cytosol. Enoyl-ACP-reductase (FabI), no gene assigned.
- Glutaryl-ACP methyl ester + H+ + Malonyl-[acyl-carrier protein] → 3-ketopimeloyl-ACP methyl ester + acyl carrier protein + CO2 in the cytosol. Glutaryl-ACP condensation catalyzed by FabB or FabF, no gene assigned.
- 3-ketopimeloyl-ACP methyl ester + H+ + NADPH → 3-hydroxypimeloyl-ACP methyl ester + NADP+ in the cytosol. 3-ketoacyl-ACP-reductase (FabG), no gene assigned.
- 3-hydroxypimeloyl-ACP methyl ester → Enoylpimeloyl-ACP methyl ester + H2O in the cytosol. 3-hydroxyacyl-ACP-dehydratase (FabZ), no gene assigned.
- Enoylpimeloyl-ACP methyl ester + H+ + NADPH → NADP+ + Pimeloyl-ACP methyl ester in the cytosol. Enoyl-ACP-reductase (FabI), no gene assigned.
- H2O + Pimeloyl-ACP methyl ester → H+ + methanol + Pimeloyl-ACP in the cytosol. Cleavage of ester from pimeloyl-ACP methyl ester (BioH) (EC 3.1.1.85), encoded by 903901.3.2047_6.peg.

Genes: 903901.3.2048.peg, ACIN5074_RS05810, ACIN5074_RS05285, ACIN5074_RS05815, 903901.3.2653.peg, 903901.3.2051.peg, 903901.3.2047_6.peg

Subsystem: Biotin metabolism